74426.49 (emmamglass/Bacterial_Pathogens_GENRE_Database): genome-scale metabolic model of Collinsella aerofaciens
File 74426.49.sbml in the GitHub repository emmamglass/Bacterial_Pathogens_GENRE_Database.

The model has 1033 reactions, 1108 metabolites and 856 genes. Metabolites by compartment: cytosol 1065, extracellular 43.
The model file names no subsystems; reactions are grouped by the subsystem or pathway that their identifiers have in BiGG, VMH, KEGG or MetaCyc, so a group may be only a fragment of its pathway.

Subsystems (reactions, genes):
- Reactions with no subsystem: 124, 142
- Purine metabolism: 84, 96
- Pyrimidine metabolism: 47, 55
- Exchange and demand reactions: 44, 0
- Porphyrin and chlorophyll metabolism: 39, 38
- Transport: 37, 0
- Fatty acid biosynthesis: 34, 10
- Glycolysis / Gluconeogenesis: 26, 51
- Cysteine and methionine metabolism: 26, 24
- Arginine and proline metabolism: 25, 24
- Starch and sucrose metabolism: 23, 40
- Aminoacyl-tRNA biosynthesis: 22, 27
- Metabolism of xenobiotics by cytochrome P450: 21, 3
- Glycine, serine and threonine metabolism: 18, 19
- Galactose metabolism: 18, 37
- Amino sugar and nucleotide sugar metabolism: 16, 25
- One carbon pool by folate: 16, 13
- Pentose and glucuronate interconversions: 15, 17
- Nicotinate and nicotinamide metabolism: 15, 16
- Pentose phosphate pathway: 15, 23
- Alanine, aspartate and glutamate metabolism: 14, 27
- Phenylalanine, tyrosine and tryptophan biosynthesis: 13, 21
- Valine, leucine and isoleucine degradation: 13, 5
- Vitamin B6 metabolism: 13, 8
- Histidine metabolism: 12, 14
- Lysine biosynthesis: 12, 18
- Folate biosynthesis: 12, 7
- Terpenoid backbone biosynthesis: 11, 11
- Selenocompound metabolism: 11, 28
- Fructose and mannose metabolism: 11, 29
- Glycerophospholipid metabolism: 11, 8
- Pyruvate metabolism: 11, 15
- Thiamine metabolism: 10, 10
- Pantothenate and CoA biosynthesis: 10, 10
- Glycerolipid metabolism: 9, 17
- Peptidoglycan biosynthesis: 9, 13
- Methane metabolism: 8, 13
- Ubiquinone and other terpenoid-quinone biosynthesis: 7, 11
- Tryptophan metabolism: 7, 5
- Aminobenzoate degradation: 7, 8
- Phenylalanine metabolism: 6, 14
- Glyoxylate and dicarboxylate metabolism: 6, 10
- Butanoate metabolism: 6, 3
- Propanoate metabolism: 6, 10
- Drug metabolism - other enzymes: 6, 4
- Riboflavin metabolism: 5, 11
- Citrate cycle (TCA cycle): 5, 6
- Streptomycin biosynthesis: 4, 9
- Chloroalkane and chloroalkene degradation: 4, 6
- Fatty Acid Degradation: 4, 7
- Nitrotoluene degradation: 4, 3
- Primary bile acid biosynthesis: 4, 2
- Drug metabolism - cytochrome P450: 4, 2
- Benzoate degradation: 4, 3
- Biotin metabolism: 3, 4
- D-Alanine metabolism: 3, 5
- Nitrogen metabolism: 3, 6
- Phenylpropanoid biosynthesis: 3, 4
- D-Glutamine and D-glutamate metabolism: 3, 3
- Carbon fixation in photosynthetic organisms: 3, 7
- Glutathione metabolism: 3, 2
- Inositol phosphate metabolism: 3, 2
- molybdenum cofactor biosynthesis: 2, 9
- Naphthalene degradation: 2, 4
- Penicillin and cephalosporin biosynthesis: 2, 3
- Lipopolysaccharide biosynthesis: 2, 2
- Cyanoamino acid metabolism: 2, 3
- Taurine and hypotaurine metabolism: 2, 4
- Sulfur metabolism: 2, 3
- Butirosin and neomycin biosynthesis: 2, 4
- Sphingolipid metabolism: 2, 3
- Lipoic acid metabolism: 2, 1
- Fatty acid elongation: 2, 2
- pyoverdine I biosynthesis: 2, 0
- peptidoglycan biosynthesis II (staphylococci): 2, 0
- muropeptide degradation: 2, 0
- Synthesis and degradation of ketone bodies: 1, 1
- enterobacterial common antigen biosynthesis: 1, 1
- citrate lyase activation: 1, 1
- trehalose degradation I (low osmolarity): 1, 2
- Tyrosine metabolism: 1, 4
- Styrene degradation: 1, 2
- Biosynthesis of unsaturated fatty acids: 1, 3
- Biosynthesis of ansamycins: 1, 5
- lactose degradation II: 1, 2
- beta-Alanine metabolism: 1, 1
- Insect hormone biosynthesis: 1, 1
- Limonene and pinene degradation: 1, 1
- Ascorbate and aldarate metabolism: 1, 1
- S-methyl-5'-thioadenosine degradation III: 1, 4
- Steroid hormone biosynthesis: 1, 1
- Retinol metabolism: 1, 1
- N-Glycan biosynthesis: 1, 3
- nylon-6 oligomer degradation: 1, 1
- fructoselysine and psicoselysine degradation: 1, 2
- glycerol degradation V: 1, 2
- fatty acid beta-oxidation II (peroxisome): 1, 1
- superpathway of seleno-compound metabolism: 1, 1
- Zeatin biosynthesis: 1, 1
- Phosphonate and phosphinate metabolism: 1, 1
- Valine, leucine and isoleucine biosynthesis: 1, 1
- L-proline biosynthesis II (from arginine): 1, 0
- superpathway of phospholipid biosynthesis I (bacteria): 1, 0
- L-lysine biosynthesis I: 1, 0
- iron reduction and absorption: 1, 0
- biotin biosynthesis I: 1, 0
- superpathway of coenzyme A biosynthesis III (mammals): 1, 0
- lovastatin biosynthesis: 1, 0
- poly(ribitol phosphate) wall teichoic acid biosynthesis I (B. subtilis): 1, 0
- archaetidylserine and archaetidylethanolamine biosynthesis: 1, 0
- poly(glycerol phosphate) wall teichoic acid biosynthesis: 1, 0
- hydrogen sulfide biosynthesis II (mammalian): 1, 0
- 1,3-propanediol biosynthesis (engineered): 1, 0

Biomass reaction Biomass Reaction: 0.4 Protein biosynthesis + 0.15 RNA transcription + 0.05 DNA replication + 0.05 Lipid + 0.2 Cell Wall polymer + 0.2 Cofactor Pool + 20 H2O + 20 ATP => Biomass + 20 ADP + 20 Phosphate